# Metabolic pathways - Brucella intermedia (part 7 of 8)
KEGG pathway oin01100
Organism: Brucella intermedia (Prokaryotes > Bacteria > Alphaproteobacteria > Brucella)
Projected from a reference pathway through KEGG orthologs, so not all of it need apply to this organism.

## Further reactions
  Hydroxyproline <=> L-1-Pyrroline-3-hydroxy-5-carboxylate. Hydroxyproline + NAD+ <=> L-1-Pyrroline-3-hydroxy-5-carboxylate + NADH + H+ (R03291, EC 1.5.1.2). Catalysed by pyrroline-5-carboxylate reductase: IAR37_16050.
  Hydroxyproline <=> L-1-Pyrroline-3-hydroxy-5-carboxylate. Hydroxyproline + NADP+ <=> L-1-Pyrroline-3-hydroxy-5-carboxylate + NADPH + H+ (R03293, EC 1.5.1.2). Catalysed by pyrroline-5-carboxylate reductase: IAR37_16050.
  alpha-D-Ribose 1-phosphate <=> D-Ribose 5-phosphate (R01057, EC 5.4.2.2). Catalysed by phosphoglucomutase: IAR37_03005.
  UMP <=> UTP. UTP + H2O <=> UMP + Diphosphate (R00662, EC 3.6.1.9, 3.6.1.-). Catalysed by nucleoside triphosphate diphosphatase: mazG; nucleoside triphosphate pyrophosphatase: IAR37_02000, IAR37_04310.
  UMP <=> Uridine. UMP + H2O <=> Uridine + Orthophosphate (R00963, EC 3.1.3.5). Catalysed by 5'/3'-nucleotidase: surE.
  UMP <=> Uracil. UMP + Diphosphate <=> Uracil + 5-Phospho-alpha-D-ribose 1-diphosphate (R00966, EC 2.4.2.9). Catalysed by uracil phosphoribosyltransferase: upp (IAR37_12845).
  Thiamin diphosphate <=> Thiamin triphosphate. Thiamin diphosphate + ADP <=> Thiamin triphosphate + AMP (R11319, EC 2.7.4.3). Catalysed by adenylate kinase: IAR37_09925.
  Inositol 1-phosphate <=> myo-Inositol. Inositol 1-phosphate + H2O <=> myo-Inositol + Orthophosphate (R01185, EC 3.1.3.25). Catalysed by myo-inositol-1(or 4)-monophosphatase: IAR37_00220, IAR37_17095, IAR37_19975.
  myo-Inositol <=> 2,4,6/3,5-Pentahydroxycyclohexanone. myo-Inositol + NAD+ <=> 2,4,6/3,5-Pentahydroxycyclohexanone + NADH + H+ (R01183, EC 1.1.1.18). Catalysed by myo-inositol 2-dehydrogenase / D-chiro-inositol 1-dehydrogenase: iolG (IAR37_17130).
  2,4,6/3,5-Pentahydroxycyclohexanone <=> 3D-3,5/4-Trihydroxycyclohexane-1,2-dione. 2,4,6/3,5-Pentahydroxycyclohexanone <=> 3D-3,5/4-Trihydroxycyclohexane-1,2-dione + H2O (R02782, EC 4.2.1.44). Catalysed by inosose dehydratase: iolE (IAR37_17110).
  3D-3,5/4-Trihydroxycyclohexane-1,2-dione <=> 5-Deoxy-D-glucuronate. 3D-3,5/4-Trihydroxycyclohexane-1,2-dione + H2O <=> 5-Deoxy-D-glucuronate (R08603, EC 3.7.1.22). Catalysed by 3D-(3,5/4)-trihydroxycyclohexane-1,2-dione acylhydrolase (decyclizing): iolD (IAR37_17115).
  5-Deoxy-D-glucuronate <=> 2-Deoxy-5-keto-D-gluconic acid (R08503, EC 5.3.1.30). Catalysed by 5-deoxy-glucuronate isomerase: iolB (IAR37_17105).
  Menaquinone <=> Menaquinol. Menaquinone + H+ + NADH <=> Menaquinol + NAD+ (R02964, EC 1.6.5.2). Catalysed by NAD(P)H dehydrogenase (quinone): wrbA (IAR37_09135).
  4-Hydroxybenzoate <=> 3,4-Dihydroxybenzoate. 4-Hydroxybenzoate + Oxygen + NADPH + H+ <=> 3,4-Dihydroxybenzoate + NADP+ + H2O (R01298, EC 1.14.13.2). Catalysed by p-hydroxybenzoate 3-monooxygenase: pobA (IAR37_17695).
  2-Polyprenyl-6-methoxyphenol <=> 2-Polyprenyl-6-methoxy-1,4-benzoquinone. 2-Polyprenyl-6-methoxyphenol + Oxygen <=> 2-Polyprenyl-6-methoxy-1,4-benzoquinone + H2O (R08773, EC 1.14.13.-). Catalysed by 2-octaprenyl-6-methoxyphenol hydroxylase: IAR37_01415, IAR37_18095.
  2-Polyprenyl-6-methoxy-1,4-benzoquinone <=> 2-Polyprenyl-3-methyl-6-methoxy-1,4-benzoquinone. 2-Polyprenyl-6-methoxy-1,4-benzoquinone + S-Adenosyl-L-methionine <=> 2-Polyprenyl-3-methyl-6-methoxy-1,4-benzoquinone + S-Adenosyl-L-homocysteine (R08774). Catalysed by demethylmenaquinone methyltransferase / 2-methoxy-6-polyprenyl-1,4-benzoquinol methylase: ubiE.
  Links Ubiquinol and Ubiquinone. 2 Ubiquinol + Oxygen + 4 H+ <=> 2 Ubiquinone + 2 H2O + 4 H+ (R11325, EC 7.1.1.7). Catalysed by cytochrome bd ubiquinol oxidase subunit I: IAR37_18555; cytochrome bd ubiquinol oxidase subunit II: cydB (IAR37_18550).
  Links Ubiquinol and Ubiquinone. 2 Ubiquinol + Oxygen + 8 H+ <=> 2 Ubiquinone + 2 H2O + 8 H+ (R11335, EC 7.1.1.3). Catalysed by cytochrome o ubiquinol oxidase subunit II: cyoA (IAR37_02915); cytochrome o ubiquinol oxidase subunit I: cyoB (IAR37_02920).
  Carboxynorspermidine <=> Norspermidine. Carboxynorspermidine <=> Norspermidine + CO2 (R09082, EC 4.1.1.96). Catalysed by carboxynorspermidine decarboxylase: nspC (IAR37_04880).
  meso-2,6-Diaminoheptanedioate <=> UDP-N-acetylmuramoyl-L-alanyl-gamma-D-glutamyl-meso-2,6-diaminopimelate. ATP + UDP-N-acetylmuramoyl-L-alanyl-D-glutamate + meso-2,6-Diaminoheptanedioate <=> ADP + Orthophosphate + UDP-N-acetylmuramoyl-L-alanyl-gamma-D-glutamyl-meso-2,6-diaminopimelate (R02788, EC 6.3.2.13). Catalysed by UDP-N-acetylmuramoyl-L-alanyl-D-glutamate--2,6-diaminopimelate ligase: IAR37_11015.
  UDP-N-acetylmuramoyl-L-alanyl-gamma-D-glutamyl-meso-2,6-diaminopimelate <=> UDP-N-acetylmuramoyl-L-alanyl-D-glutamyl-6-carboxy-L-lysyl-D-alanyl-D-alanine. ATP + UDP-N-acetylmuramoyl-L-alanyl-gamma-D-glutamyl-meso-2,6-diaminopimelate + D-Alanyl-D-alanine <=> ADP + Orthophosphate + UDP-N-acetylmuramoyl-L-alanyl-D-glutamyl-6-carboxy-L-lysyl-D-alanyl-D-alanine (R04617, EC 6.3.2.10). Catalysed by UDP-N-acetylmuramoyl-tripeptide--D-alanyl-D-alanine ligase: IAR37_11010.
  UDP-N-acetylmuramoyl-L-alanyl-D-glutamyl-6-carboxy-L-lysyl-D-alanyl-D-alanine <=> Undecaprenyl-diphospho-N-acetylmuramoyl-L-alanyl-D-glutamyl-meso-2,6-diaminopimeloyl-D-alanyl-D-alanine. UDP-N-acetylmuramoyl-L-alanyl-D-glutamyl-6-carboxy-L-lysyl-D-alanyl-D-alanine + di-trans,poly-cis-Undecaprenyl phosphate <=> UMP + Undecaprenyl-diphospho-N-acetylmuramoyl-L-alanyl-D-glutamyl-meso-2,6-diaminopimeloyl-D-alanyl-D-alanine (R05630, EC 2.7.8.13). Catalysed by phospho-N-acetylmuramoyl-pentapeptide-transferase: IAR37_11005.
  Undecaprenyl-diphospho-N-acetylmuramoyl-L-alanyl-D-glutamyl-meso-2,6-diaminopimeloyl-D-alanyl-D-alanine <=> Undecaprenyl-diphospho-N-acetylmuramoyl-(N-acetylglucosamine)-L-alanyl-D-glutamyl-meso-2,6-diaminopimeloyl-D-alanyl-D-alanine. Undecaprenyl-diphospho-N-acetylmuramoyl-L-alanyl-D-glutamyl-meso-2,6-diaminopimeloyl-D-alanyl-D-alanine + UDP-N-acetyl-alpha-D-glucosamine <=> Undecaprenyl-diphospho-N-acetylmuramoyl-(N-acetylglucosamine)-L-alanyl-D-glutamyl-meso-2,6-diaminopimeloyl-D-alanyl-D-alanine + UDP (R05032, EC 2.4.1.227). Catalysed by UDP-N-acetylglucosamine--N-acetylmuramyl-(pentapeptide) pyrophosphoryl-undecaprenol N-acetylglucosamine transferase: murG (IAR37_10990).
  UDP-glucose <=> D-Glucose 1-phosphate. UDP-glucose + H2O <=> UMP + D-Glucose 1-phosphate (R00287, EC 3.6.1.9). Catalysed by nucleoside triphosphate diphosphatase: mazG.
  UDP-glucose <=> alpha,alpha'-Trehalose 6-phosphate. UDP-glucose + alpha-D-Glucose 6-phosphate <=> UDP + alpha,alpha'-Trehalose 6-phosphate (R02737, EC 2.4.1.15). Catalysed by trehalose 6-phosphate synthase: otsA (IAR37_05960).
  alpha,alpha'-Trehalose 6-phosphate <=> alpha,alpha-Trehalose. alpha,alpha'-Trehalose 6-phosphate + H2O <=> alpha,alpha-Trehalose + Orthophosphate (R02778, EC 3.1.3.12). Catalysed by trehalose 6-phosphate phosphatase: otsB (IAR37_05955).
  D-Glucuronolactone <=> D-Glucarate. D-Glucuronolactone + NAD+ + 2 H2O <=> D-Glucarate + NADH + H+ (R02957, EC 1.2.1.3). Catalysed by aldehyde dehydrogenase (NAD+): IAR37_12955, IAR37_17395, IAR37_20960.
  5-Dehydro-4-deoxy-D-glucarate <=> 2,5-Dioxopentanoate. 5-Dehydro-4-deoxy-D-glucarate <=> 2,5-Dioxopentanoate + H2O + CO2 (R02279, EC 4.2.1.41). Catalysed by 5-dehydro-4-deoxyglucarate dehydratase: kdgD (IAR37_13930).
  2,5-Dioxopentanoate <=> 2-Oxoglutarate. 2,5-Dioxopentanoate + NAD+ + H2O <=> 2-Oxoglutarate + NADH + H+ (R11768, EC 1.2.1.-). Catalysed by alpha-ketoglutaric semialdehyde dehydrogenase: IAR37_04115.
  3-Dehydro-L-gulonate <=> 3-Dehydro-L-gulonate 6-phosphate. 3-Dehydro-L-gulonate + ATP <=> 3-Dehydro-L-gulonate 6-phosphate + ADP (R07127, EC 2.7.1.53). Catalysed by L-xylulokinase: IAR37_20535.
  L-Xylulose <=> L-Xylulose 5-phosphate. ATP + L-Xylulose <=> ADP + L-Xylulose 5-phosphate (R01901, EC 2.7.1.53). Catalysed by L-xylulokinase: IAR37_20535.
  O-Succinyl-L-homoserine <=> L-Homocysteine. O-Succinyl-L-homoserine + Hydrogen sulfide <=> L-Homocysteine + Succinate (R01288, EC 2.5.1.-). Catalysed by O-succinylhomoserine sulfhydrylase: IAR37_04670.
  Indole-3-acetaldehyde <=> Indole-3-acetate. Indole-3-acetaldehyde + NAD+ + H2O <=> Indole-3-acetate + NADH + H+ (R02678, EC 1.2.1.3). Catalysed by aldehyde dehydrogenase (NAD+): IAR37_12955, IAR37_17395, IAR37_20960.
  (Indol-3-yl)acetamide <=> Indole-3-acetate. (Indol-3-yl)acetamide + H2O <=> Indole-3-acetate + Ammonia (R03096, EC 3.5.1.4). Catalysed by amidase: IAR37_14705, IAR37_15830.
  3-Oxoadipyl-CoA <=> 3-Oxoadipate. Succinyl-CoA + 3-Oxoadipate <=> Succinate + 3-Oxoadipyl-CoA (R02990, EC 2.8.3.6). Catalysed by 3-oxoadipate CoA-transferase, alpha subunit: IAR37_17710; 3-oxoadipate CoA-transferase, beta subunit: IAR37_17715.
  3-Hydroxyanthranilate <=> Cinnavalininate. 2 3-Hydroxyanthranilate + 4 Oxygen <=> Cinnavalininate + 2 Superoxide + 2 Hydrogen peroxide + 2 H+ (R02670, EC 1.11.1.6). Catalysed by catalase: IAR37_13555, IAR37_19920.
  Nicotinate D-ribonucleotide <=> Nicotinate. Nicotinate D-ribonucleotide + Diphosphate + ADP + Orthophosphate <=> Nicotinate + 5-Phospho-alpha-D-ribose 1-diphosphate + ATP + H2O + H+ (R01724, EC 6.3.4.21). Catalysed by nicotinate phosphoribosyltransferase: pncB (IAR37_03315).
  Nicotinate <=> Nicotinamide. Nicotinamide + H2O <=> Nicotinate + Ammonia (R01268, EC 3.5.1.19). Catalysed by nicotinamidase/pyrazinamidase: pncA (IAR37_11175).
  Nicotinate D-ribonucleotide <=> Deamino-NAD+. Deamino-NAD+ + H2O <=> AMP + Nicotinate D-ribonucleotide (R03004, EC 3.6.1.22, 3.6.1.9). Catalysed by NAD+ diphosphatase: nudC (IAR37_02780); nucleoside triphosphate diphosphatase: mazG.
  Nicotinate D-ribonucleotide <=> Nicotinate D-ribonucleoside. Nicotinate D-ribonucleotide + H2O <=> Nicotinate D-ribonucleoside + Orthophosphate (R03346, EC 3.1.3.5). Catalysed by 5'/3'-nucleotidase: surE.
  NAD+ <=> NADP+. ATP + NAD+ <=> ADP + NADP+ (R00104, EC 2.7.1.23). Catalysed by NAD+ kinase: IAR37_08080.
  NAD+ <=> NADP+. NADPH + NAD+ + H+ <=> NADP+ + NADH + H+ (R13176, EC 7.1.1.1). Catalysed by proton-translocating NAD(P)+ transhydrogenase subunit alpha: IAR37_12470, IAR37_12475; proton-translocating NAD(P)+ transhydrogenase subunit beta: IAR37_12465.
  dGDP <=> dGTP. dGTP + Pyruvate <=> dGDP + Phosphoenolpyruvate (R01858, EC 2.7.1.40). Catalysed by pyruvate kinase: pyk.
  dGDP <=> dGMP. ATP + dGMP <=> ADP + dGDP (R02090, EC 2.7.4.8). Catalysed by guanylate kinase: gmk.
  dCDP <=> dCMP. ATP + dCMP <=> ADP + dCDP (R01665, EC 2.7.4.25). Catalysed by CMP/dCMP kinase: IAR37_02830.
  Links Enzyme N6-(lipoyl)lysine + 4-Methyl-2-oxopentanoate and [Dihydrolipoyllysine-residue (2-methylpropanoyl)transferase] S-(3-methylbutanoyl)dihydrolipoyllysine. 4-Methyl-2-oxopentanoate + Enzyme N6-(lipoyl)lysine <=> [Dihydrolipoyllysine-residue (2-methylpropanoyl)transferase] S-(3-methylbutanoyl)dihydrolipoyllysine + CO2 (R01702, EC 1.2.4.4). Catalysed by 2-oxoisovalerate dehydrogenase E1 component subunit alpha: IAR37_18505; 2-oxoisovalerate dehydrogenase E1 component subunit beta: IAR37_18500.
  L-Alanine <=> D-Alanine (R00401, EC 5.1.1.1). Catalysed by alanine racemase: alr (IAR37_12215).
  2,3-Dihydroxytoluene <=> 2-Hydroxy-6-keto-2,4-heptadienoate. 2,3-Dihydroxytoluene + Oxygen <=> 2-Hydroxy-6-keto-2,4-heptadienoate (R04089, EC 1.13.11.2). Catalysed by catechol 2,3-dioxygenase: IAR37_07645.
  Formate <=> CO2. Formate + NAD+ <=> H+ + CO2 + NADH (R00519, EC 1.17.1.9). Catalysed by formate dehydrogenase major subunit: fdnG (IAR37_20825); formate dehydrogenase iron-sulfur subunit: fdxH (IAR37_20820); formate dehydrogenase subunit gamma: IAR37_20815.
  4-Guanidinobutanamide <=> 4-Guanidinobutanoate. 4-Guanidinobutanamide + H2O <=> 4-Guanidinobutanoate + Ammonia (R03180, EC 3.5.1.4). Catalysed by amidase: IAR37_14705, IAR37_15830.
  L-Arginine <=> D-Arginine (R00567, EC 5.1.1.10). Catalysed by amino-acid racemase: IAR37_05440.
  D-Arginine <=> 5-Guanidino-2-oxopentanoate. D-Arginine + 2-Oxo acid <=> 5-Guanidino-2-oxopentanoate + D-Amino acid (R02924, EC 2.6.1.21). Catalysed by D-alanine transaminase: IAR37_12275, IAR37_18430.
  L-Arginine <=> 5-Guanidino-2-oxopentanoate. L-Arginine + Pyruvate <=> 5-Guanidino-2-oxopentanoate + L-Alanine (R08197, EC 2.6.1.84). Catalysed by arginine:pyruvate transaminase: IAR37_19830.
  L-Arginine <=> Octopine. Octopine + H2O + Acceptor <=> L-Arginine + Pyruvate + Reduced acceptor (R12707). Catalysed by octopine oxidase subunit A: IAR37_21370; octopine oxidase subunit B: IAR37_21360.
  Indole <=> L-Tryptophan. L-Serine + Indole <=> L-Tryptophan + H2O (R00674, EC 4.2.1.20). Catalysed by tryptophan synthase alpha chain: IAR37_02205; tryptophan synthase beta chain: trpB.
  3-Dehydroshikimate <=> Shikimate. Shikimate + NAD+ <=> 3-Dehydroshikimate + NADH + H+ (R06847, EC 1.1.1.24). Catalysed by quinate/shikimate dehydrogenase (NAD+): IAR37_14160.
  Pyridoxal phosphate <=> Pyridoxamine phosphate. Pyridoxamine phosphate + H2O + Oxygen <=> Pyridoxal phosphate + Ammonia + Hydrogen peroxide (R00277, EC 1.4.3.5). Catalysed by pyridoxamine 5'-phosphate oxidase: pdxH.
  Pyridoxamine phosphate <=> Pyridoxamine. ATP + Pyridoxamine <=> ADP + Pyridoxamine phosphate (R02493, EC 2.7.1.35). Catalysed by pyridoxine kinase: pdxY.
  D-Gluconic acid <=> D-Glucono-1,5-lactone. D-Glucono-1,5-lactone + H2O <=> D-Gluconic acid (R01519, EC 3.1.1.17). Catalysed by gluconolactonase: IAR37_16760.
  D-Glucono-1,5-lactone <=> beta-D-Glucose. beta-D-Glucose + NAD+ <=> D-Glucono-1,5-lactone + NADH + H+ (R01520, EC 1.1.1.47). Catalysed by glucose 1-dehydrogenase: IAR37_00335.
  D-Glucono-1,5-lactone <=> beta-D-Glucose. beta-D-Glucose + NADP+ <=> D-Glucono-1,5-lactone + NADPH + H+ (R01521, EC 1.1.1.47). Catalysed by glucose 1-dehydrogenase: IAR37_00335.
  D-Glucono-1,5-lactone <=> D-Glucose. D-Glucose + Ubiquinone <=> D-Glucono-1,5-lactone + Ubiquinol (R06620, EC 1.1.5.2). Catalysed by quinoprotein glucose dehydrogenase: IAR37_04205.
  D-Gluconic acid <=> 6-Phospho-D-gluconate. ATP + D-Gluconic acid <=> ADP + 6-Phospho-D-gluconate (R01737, EC 2.7.1.12). Catalysed by gluconokinase: IAR37_17530.
  2-Dehydro-3-deoxy-D-gluconate <=> (4S)-4,6-Dihydroxy-2,5-dioxohexanoate. 2-Dehydro-3-deoxy-D-gluconate + NAD+ <=> (4S)-4,6-Dihydroxy-2,5-dioxohexanoate + NADH + H+ (R01542, EC 1.1.1.127). Catalysed by 2-dehydro-3-deoxy-D-gluconate 5-dehydrogenase: IAR37_12500.
  O-Phospho-L-serine <=> L-Cysteine. O-Phospho-L-serine + Hydrogen sulfide <=> L-Cysteine + Orthophosphate (R07274, EC 2.5.1.47). Catalysed by cysteine synthase: IAR37_22155.
  Thiamine <=> 5-(2-Hydroxyethyl)-4-methylthiazole + 4-Amino-5-hydroxymethyl-2-methylpyrimidine. Thiamine + H2O <=> 4-Amino-5-hydroxymethyl-2-methylpyrimidine + 5-(2-Hydroxyethyl)-4-methylthiazole + H+ (R02133, EC 3.5.99.2). Catalysed by thiaminase (transcriptional activator TenA): tenA (IAR37_04125).
  4-Amino-5-aminomethyl-2-methylpyrimidine <=> 4-Amino-5-hydroxymethyl-2-methylpyrimidine. 4-Amino-5-aminomethyl-2-methylpyrimidine + H2O <=> 4-Amino-5-hydroxymethyl-2-methylpyrimidine + Ammonia (R09993, EC 3.5.99.2). Catalysed by thiaminase (transcriptional activator TenA): tenA.
  dTTP <=> dTMP. dTTP + H2O <=> dTMP + Diphosphate (R11323, EC 3.6.1.9, 3.6.1.-). Catalysed by nucleoside triphosphate diphosphatase: mazG; nucleoside triphosphate pyrophosphatase: IAR37_02000, IAR37_04310.
  Thymidine <=> dTMP. dTMP + H2O <=> Thymidine + Orthophosphate (R01569, EC 3.1.3.5, 3.1.3.89). Catalysed by 5'/3'-nucleotidase: surE; 5'-nucleotidase: IAR37_06445, IAR37_16645.
  3-Hydroxypimeloyl-CoA <=> 3-Oxopimeloyl-CoA. 3-Hydroxypimeloyl-CoA + NAD+ <=> 3-Oxopimeloyl-CoA + NADH + H+ (R05305, EC 1.1.1.35). Catalysed by 3-hydroxyacyl-CoA dehydrogenase / enoyl-CoA hydratase / 3-hydroxybutyryl-CoA epimerase: IAR37_15995.
  3-Oxopimeloyl-CoA <=> Glutaryl-CoA. 3-Oxopimeloyl-CoA + CoA <=> Glutaryl-CoA + Acetyl-CoA (R05586, EC 2.3.1.16). Catalysed by acetyl-CoA acyltransferase: IAR37_21505.
  Biotin <=> Biotinyl-5'-AMP. ATP + Biotin <=> Diphosphate + Biotinyl-5'-AMP (R01074, EC 6.3.4.15). Catalysed by BirA family transcriptional regulator, biotin operon repressor / biotin---[acetyl-CoA-carboxylase] ligase: IAR37_07485.
  Biotinyl-5'-AMP <=> Holo-[carboxylase]. Biotinyl-5'-AMP + Apo-[carboxylase] <=> AMP + Holo-[carboxylase] (R05145, EC 6.3.4.15). Catalysed by BirA family transcriptional regulator, biotin operon repressor / biotin---[acetyl-CoA-carboxylase] ligase: IAR37_07485.
  (S)-Allantoin <=> (R)(-)-Allantoin (R03925, EC 5.1.99.3). Catalysed by allantoin racemase: IAR37_13625.
  (S)-Ureidoglycine <=> (S)-Ureidoglycolate. (S)-Ureidoglycine + H2O <=> (S)-Ureidoglycolate + Ammonia (R05554, EC 3.5.3.26). Catalysed by (S)-ureidoglycine aminohydrolase: IAR37_04935, IAR37_15780.
  (S)-Ureidoglycolate <=> Urea. (S)-Ureidoglycolate <=> Glyoxylate + Urea (R00776, EC 4.3.2.3). Catalysed by ureidoglycolate lyase: IAR37_05810.
  Urea <=> HCO3-. Urea + 2 H2O <=> HCO3- + 2 Ammonia (R13420, EC 3.5.1.5). Catalysed by urease subunit alpha: ureC (IAR37_07260); urease subunit beta: IAR37_07255; urease subunit gamma: ureA (IAR37_07250).
  HCO3- <=> CO2. HCO3- + H+ <=> CO2 + H2O (R10092, EC 4.2.1.1). Catalysed by carbonic anhydrase: IAR37_00785, can (IAR37_20850).
  4a-Hydroxytetrahydrobiopterin <=> Dihydrobiopterin. 4a-Hydroxytetrahydrobiopterin <=> Dihydrobiopterin + H2O (R04734, EC 4.2.1.96). Catalysed by 4a-hydroxytetrahydrobiopterin dehydratase: IAR37_03155.
  Tetrahydrobiopterin <=> 7,8-Dihydrobiopterin. Tetrahydrobiopterin + NADP+ <=> 7,8-Dihydrobiopterin + NADPH + H+ (R11765, EC 1.5.1.3). Catalysed by dihydrofolate reductase: IAR37_10820.
  L-Ornithine <=> L-Proline. L-Ornithine <=> L-Proline + Ammonia (R00671, EC 4.3.1.12). Catalysed by ornithine cyclodeaminase: IAR37_12075.
  Reduced FMN <=> FMN. Reduced FMN + NADP+ <=> FMN + NADPH + H+ (R05706, EC 1.5.1.38). Catalysed by FMN reductase: msuE.
  Reduced FMN <=> Dimethylbenzimidazole. Reduced FMN + Oxygen <=> Dimethylbenzimidazole + D-Erythrose 4-phosphate + H2O (R09083, EC 1.13.11.79). Catalysed by 5,6-dimethylbenzimidazole synthase: bluB (IAR37_12780).
  Reduced FMN <=> Prenylated FMNH2. Dimethylallyl phosphate + Reduced FMN <=> Prenylated FMNH2 + Orthophosphate (R11225, EC 2.5.1.129). Catalysed by flavin prenyltransferase: IAR37_15645.
  Formaldehyde <=> Formate. Formaldehyde + NAD+ + H2O <=> Formate + NADH + H+ (R00604, EC 1.2.1.46). Catalysed by glutathione-independent formaldehyde dehydrogenase: fdhA (IAR37_18975).
  S-(Hydroxymethyl)glutathione <=> S-Formylglutathione. S-(Hydroxymethyl)glutathione + NAD+ <=> S-Formylglutathione + NADH + H+ (R06983, EC 1.1.1.284). Catalysed by S-(hydroxymethyl)glutathione dehydrogenase / alcohol dehydrogenase: IAR37_03410.
  S-Formylglutathione <=> Formate. S-Formylglutathione + H2O <=> Formate + Glutathione (R00527, EC 3.1.2.12). Catalysed by S-formylglutathione hydrolase: fghA (IAR37_03395).
  Dimethylamine <=> Methylamine. Dimethylamine + H2O + Electron-transferring flavoprotein <=> Methylamine + Formaldehyde + Reduced electron-transferring flavoprotein (R01588, EC 1.5.8.1). Catalysed by dimethylamine/trimethylamine dehydrogenase: IAR37_22770.
  Trimethylamine <=> Dimethylamine. Trimethylamine + H2O + Electron-transferring flavoprotein <=> Dimethylamine + Formaldehyde + Reduced electron-transferring flavoprotein (R02511, EC 1.5.8.2). Catalysed by dimethylamine/trimethylamine dehydrogenase: IAR37_22770.
  D-Galacturonate <=> D-Galactaro-1,5-lactone. D-Galacturonate + NAD+ <=> D-Galactaro-1,5-lactone + NADH + H+ (R10841, EC 1.1.1.203). Catalysed by uronate dehydrogenase: IAR37_19190.
  Molybdoenzyme molybdenum cofactor <=> Guanylyl molybdenum cofactor. Molybdoenzyme molybdenum cofactor + GTP <=> Guanylyl molybdenum cofactor + Diphosphate (R11581, EC 2.7.7.77). Catalysed by molybdenum cofactor guanylyltransferase: IAR37_08165.
  5-Oxoproline <=> L-Glutamate. ATP + 5-Oxoproline + 2 H2O <=> ADP + Orthophosphate + L-Glutamate (R00251, EC 3.5.2.9). Catalysed by 5-oxoprolinase (ATP-hydrolysing): IAR37_17270.
  Propanoate <=> Propanoyl-CoA. ATP + Propanoate + CoA <=> AMP + Diphosphate + Propanoyl-CoA (R00925, EC 6.2.1.1, 6.2.1.17). Catalysed by acetyl-CoA synthetase: acs, IAR37_15600; propionyl-CoA synthetase: IAR37_00330.
  Propanoate <=> Propanoyl-CoA. Acetyl-CoA + Propanoate <=> Acetate + Propanoyl-CoA (R00928, EC 2.8.3.1). Catalysed by propionate CoA-transferase: IAR37_01895.
  Propanoate <=> Propanoyl phosphate. ATP + Propanoate <=> ADP + Propanoyl phosphate (R01353, EC 2.7.2.1). Catalysed by acetate kinase: IAR37_15165.
  D-Tagatose 6-phosphate <=> D-Fructose 6-phosphate (R11623, EC 5.1.3.40). Catalysed by D-tagatose 6-phosphate 4-epimerase: IAR37_04175.
  myo-Inositol 4-phosphate <=> myo-Inositol. myo-Inositol 4-phosphate + H2O <=> myo-Inositol + Orthophosphate (R01186, EC 3.1.3.25). Catalysed by myo-inositol-1(or 4)-monophosphatase: IAR37_00220, IAR37_17095, IAR37_19975.
  Glycerone <=> Glycerone phosphate. Phosphoenolpyruvate + Glycerone <=> Pyruvate + Glycerone phosphate (R01012, EC 2.7.1.121). Catalysed by phosphoenolpyruvate---glycerone phosphotransferase subunit DhaK: IAR37_13285, IAR37_13295; phosphoenolpyruvate---glycerone phosphotransferase subunit DhaL: dhaL (IAR37_13290), dhaL (IAR37_13300).
  4-Aminobutyraldehyde <=> 4-Aminobutanoate. 4-Aminobutyraldehyde + NADP+ + H2O <=> 4-Aminobutanoate + NADPH + H+ (R01986, EC 1.2.1.3). Catalysed by aldehyde dehydrogenase (NAD+): IAR37_12955, IAR37_17395, IAR37_20960.
  4-Aminobutyraldehyde <=> 4-Aminobutanoate. 4-Aminobutyraldehyde + NAD+ + H2O <=> 4-Aminobutanoate + NADH + H+ (R02549, EC 1.2.1.3). Catalysed by aldehyde dehydrogenase (NAD+): IAR37_12955, IAR37_17395, IAR37_20960.
  Putrescine <=> N-Acetylputrescine. Acetyl-CoA + Putrescine <=> CoA + N-Acetylputrescine (R01154, EC 2.3.1.57). Catalysed by diamine N-acetyltransferase: IAR37_14870.
  Carboxyspermidine <=> Spermidine. Carboxyspermidine <=> Spermidine + CO2 (R09081, EC 4.1.1.96). Catalysed by carboxynorspermidine decarboxylase: nspC.
  3,4-Dihydroxymandelaldehyde <=> 3,4-Dihydroxyphenylethyleneglycol. 3,4-Dihydroxyphenylethyleneglycol + NAD+ <=> 3,4-Dihydroxymandelaldehyde + NADH + H+ (R04880, EC 1.1.1.1). Catalysed by alcohol dehydrogenase: IAR37_16905; S-(hydroxymethyl)glutathione dehydrogenase / alcohol dehydrogenase: IAR37_03410; alcohol dehydrogenase, propanol-preferring: adhP.
  Creatinine <=> Creatine. Creatinine + H2O <=> Creatine (R01884, EC 3.5.2.10). Catalysed by creatinine amidohydrolase: IAR37_12525, IAR37_13895, IAR37_16975.
  Creatinine <=> N-Methylhydantoin. Creatinine + H2O <=> N-Methylhydantoin + Ammonia (R02922, EC 3.5.4.21). Catalysed by cytosine/creatinine deaminase: IAR37_16960, IAR37_19630.
  N-Methylhydantoin <=> N-Carbamoylsarcosine. ATP + N-Methylhydantoin + 2 H2O <=> ADP + Orthophosphate + N-Carbamoylsarcosine (R03187, EC 3.5.2.14). Catalysed by N-methylhydantoinase A: IAR37_13945; N-methylhydantoinase B: IAR37_13940.
  L-Glutamate 5-semialdehyde <=> L-Glutamate. L-Glutamate 5-semialdehyde + NAD+ + H2O <=> L-Glutamate + NADH + H+ (R00245, EC 1.2.1.88). Catalysed by RHH-type transcriptional regulator, proline utilization regulon repressor / proline dehydrogenase / delta 1-pyrroline-5-carboxylate dehydrogenase: putA.
  3'-Phosphoadenylyl sulfate <=> Adenylyl sulfate. 3'-Phosphoadenylyl sulfate + H2O <=> Adenylyl sulfate + Orthophosphate (R00508, EC 3.1.3.7). Catalysed by 3'(2'), 5'-bisphosphate nucleotidase: cysQ (IAR37_03700).
  Parapyruvate <=> Pyruvate. Parapyruvate <=> 2 Pyruvate (R00008, EC 4.1.3.17). Catalysed by 4-hydroxy-4-methyl-2-oxoglutarate aldolase: IAR37_15225.
  Galactitol <=> D-Tagatose. Galactitol + NAD+ <=> D-Tagatose + NADH + H+ (R02928, EC 1.1.1.16). Catalysed by galactitol 2-dehydrogenase / sorbitol dehydrogenase: IAR37_17055.
  D-Tagatose <=> D-Tagatose 6-phosphate. ATP + D-Tagatose <=> ADP + D-Tagatose 6-phosphate (R02927, EC 2.7.1.101). Catalysed by tagatose kinase: IAR37_04180.
  Galactitol <=> Galactitol 1-phosphate. Galactitol + Protein N(pi)-phospho-L-histidine <=> Galactitol 1-phosphate + Protein histidine (R05570, EC 2.7.1.200). Catalysed by galactitol PTS system EIIA component: IAR37_15330; galactitol PTS system EIIB component: IAR37_15325; galactitol PTS system EIIC component: IAR37_15335.
  D-Galactose <=> D-Galactono-1,4-lactone. D-Galactose + NAD+ <=> D-Galactono-1,4-lactone + NADH + H+ (R01094, EC 1.1.1.48). Catalysed by D-galactose 1-dehydrogenase: IAR37_12310.
  D-Galactose <=> D-Galactono-1,4-lactone. D-Galactose + NADP+ <=> D-Galactono-1,4-lactone + NADPH + H+ (R01097, EC 1.1.1.48). Catalysed by D-galactose 1-dehydrogenase: IAR37_12310.
  sn-Glycerol 3-phosphate <=> Glycerone phosphate. sn-Glycerol 3-phosphate + NAD+ <=> Glycerone phosphate + NADH + H+ (R00842, EC 1.1.1.94). Catalysed by glycerol-3-phosphate dehydrogenase (NAD(P)+): IAR37_01335.
  sn-Glycerol 3-phosphate <=> Glycerone phosphate. sn-Glycerol 3-phosphate + NADP+ <=> Glycerone phosphate + NADPH + H+ (R00844, EC 1.1.1.94). Catalysed by glycerol-3-phosphate dehydrogenase (NAD(P)+): IAR37_01335.
  sn-Glycerol 3-phosphate <=> Glycerol. ATP + Glycerol <=> ADP + sn-Glycerol 3-phosphate (R00847, EC 2.7.1.30). Catalysed by glycerol kinase: glpK (IAR37_00725).
  sn-Glycerol 3-phosphate <=> Glycerone phosphate. sn-Glycerol 3-phosphate + FAD <=> Glycerone phosphate + FADH2 (R00848, EC 1.1.5.3). Catalysed by glycerol-3-phosphate dehydrogenase: glpD (IAR37_04075), IAR37_20530.
  sn-Glycerol 3-phosphate <=> 1-Acyl-sn-glycerol 3-phosphate. Acyl phosphate + sn-Glycerol 3-phosphate <=> 1-Acyl-sn-glycerol 3-phosphate + Orthophosphate (R12241, EC 2.3.1.275). Catalysed by acyl phosphate:glycerol-3-phosphate acyltransferase: plsY (IAR37_17925).
  1,2-Diacyl-sn-glycerol <=> Phosphatidate. ATP + 1,2-Diacyl-sn-glycerol <=> ADP + Phosphatidate (R02240, EC 2.7.1.107). Catalysed by diacylglycerol kinase (ATP): IAR37_09335.
  N-Acetyl-D-glucosamine 6-phosphate <=> D-Glucosamine 6-phosphate. N-Acetyl-D-glucosamine 6-phosphate + H2O <=> D-Glucosamine 6-phosphate + Acetate (R02059, EC 3.5.1.25). Catalysed by N-acetylglucosamine-6-phosphate deacetylase: nagA (IAR37_12160).
  N-Acetyl-D-glucosamine 6-phosphate <=> N-Acetylmuramic acid 6-phosphate. (R)-Lactate + N-Acetyl-D-glucosamine 6-phosphate <=> N-Acetylmuramic acid 6-phosphate + H2O (R08555, EC 4.2.1.126). Catalysed by N-acetylmuramic acid 6-phosphate etherase: murQ (IAR37_15665).
  Taurocholate <=> Cholic acid. Taurocholate + H2O <=> Cholic acid + Taurine (R02797, EC 3.5.1.24). Catalysed by choloylglycine hydrolase: IAR37_14585.
  Glycocholate <=> Cholic acid. Glycocholate + H2O <=> Cholic acid + Glycine (R05835, EC 3.5.1.24). Catalysed by choloylglycine hydrolase: IAR37_14585.
  CDP-diacylglycerol <=> Phosphatidylglycerophosphate. CDP-diacylglycerol + sn-Glycerol 3-phosphate <=> CMP + Phosphatidylglycerophosphate (R01801, EC 2.7.8.5). Catalysed by CDP-diacylglycerol---glycerol-3-phosphate 3-phosphatidyltransferase: pgsA (IAR37_06610).
  Cardiolipin <=> Phosphatidylglycerol. 2 Phosphatidylglycerol <=> Cardiolipin + Glycerol (R07390, EC 2.7.8.-). Catalysed by cardiolipin synthase A/B: cls (IAR37_12800).
  D-Glucose 6-phosphate <=> D-Glucose. ATP + D-Glucose <=> ADP + D-Glucose 6-phosphate (R00299, EC 2.7.1.2). Catalysed by glucokinase: IAR37_12755.
  D-Glucose 6-phosphate <=> D-Fructose 6-phosphate (R00771, EC 5.3.1.9). Catalysed by glucose-6-phosphate isomerase: pgi.
  D-Ornithine <=> 5-Amino-2-oxopentanoic acid. D-Ornithine + 2-Oxo acid <=> 5-Amino-2-oxopentanoic acid + D-Amino acid (R02459, EC 2.6.1.21). Catalysed by D-alanine transaminase: IAR37_12275, IAR37_18430.
  Glutathione <=> Cys-Gly. Glutathione + H2O <=> Cys-Gly + L-Glutamate (R00494, EC 3.4.19.13). Catalysed by gamma-glutamyltranspeptidase / glutathione hydrolase: ggt (IAR37_14215).
  Cys-Gly <=> Glycine + L-Cysteine. Cys-Gly + H2O <=> L-Cysteine + Glycine (R00899, EC 3.4.11.1, 3.4.11.2). Catalysed by leucyl aminopeptidase: IAR37_02615, IAR37_06560; aminopeptidase N: pepN (IAR37_06235).
  Glutathione <=> (5-L-Glutamyl)-L-amino acid. Glutathione + L-Amino acid <=> Cys-Gly + (5-L-Glutamyl)-L-amino acid (R01262, EC 2.3.2.2). Catalysed by gamma-glutamyltranspeptidase / glutathione hydrolase: ggt.
  Glutathione <=> R-S-Glutathione. RX + Glutathione <=> Halide + R-S-Glutathione (R03522, EC 2.5.1.18). Catalysed by glutathione S-transferase: IAR37_06640, IAR37_08140, IAR37_09855, IAR37_11335, IAR37_12725, IAR37_12895, IAR37_14000, IAR37_16120, IAR37_18850.
  R-S-Glutathione <=> R-S-Cysteinylglycine. R-S-Glutathione + H2O <=> R-S-Cysteinylglycine + L-Glutamate (R03916, EC 2.3.2.2). Catalysed by gamma-glutamyltranspeptidase / glutathione hydrolase: ggt.
  R-S-Cysteinylglycine <=> S-Substituted L-cysteine. R-S-Cysteinylglycine + H2O <=> S-Substituted L-cysteine + Glycine (R04951, EC 3.4.11.1, 3.4.11.2). Catalysed by leucyl aminopeptidase: IAR37_02615, IAR37_06560; aminopeptidase N: pepN.
  Glutathione disulfide <=> Glutathione. 2 Glutathione + NADP+ <=> Glutathione disulfide + NADPH + H+ (R00115, EC 1.8.1.7). Catalysed by glutathione reductase (NADPH): gor (IAR37_09345).
  Glutathione <=> 5-Oxoproline + Cys-Gly. Glutathione <=> Cys-Gly + 5-Oxoproline (R11861, EC 4.3.2.7). Catalysed by glutathione-specific gamma-glutamylcyclotransferase: IAR37_01250.
  Glutathione disulfide <=> Glutathione. 2 Glutathione + ROOH <=> Glutathione disulfide + H2O + ROH (R12578, EC 1.11.1.27). Catalysed by glutaredoxin/glutathione-dependent peroxiredoxin: IAR37_05645.
  L-Fucose <=> L-Fucono-1,5-lactone. L-Fucose + NAD+ <=> L-Fucono-1,5-lactone + NADH + H+ (R08926, EC 1.1.1.122). Catalysed by D-threo-aldose 1-dehydrogenase: IAR37_04465.
  Nitroalkane <=> Nitrite. Ethylnitronate + Oxygen + Reduced FMN <=> Acetaldehyde + Nitrite + FMN + H2O (R00025, EC 1.13.12.16). Catalysed by nitronate monooxygenase: IAR37_15910.
